Glycolysis/gluconeogenesis in Streptococcus pneumoniae GA16531
Subsystem of AGORA2 Streptococcus pneumoniae GA16531, a genome-scale metabolic model of Streptococcus pneumoniae GA16531, version 2.01. It holds 30 reactions and 28 genes.

1. 6-phospho-beta-glucosidase, EC 3.2.1.86
   H2O + Salicin 6-phosphate => 2-(Hydroxymethyl)phenol + D-Glucose 6-phosphate  (cytosol)
   Genes: SPAR40_RS07455 or SPAR40_RS06790

2. alpha-D-Glucose 6-phosphate ketol-isomerase, EC 5.3.1.9
   D-Glucose 6-phosphate <=> beta-D-glucose 6-phosphate  (cytosol)
   Genes: SPAR40_RS13950

3. beta-D-Glucose 6-phosphate ketol-isomerase, EC 5.3.1.9
   beta-D-glucose 6-phosphate <=> D-Fructose 6-phosphate  (cytosol)
   Genes: SPAR40_RS13950

4. Phosphofructokinase, EC 2.7.1.11
   ATP + D-Fructose 6-phosphate => ADP + D-Fructose 1,6-bisphosphate + H+  (cytosol)
   Genes: 760781.3.921_22.peg

5. Fructose-Bisphosphate Aldolase, EC 4.1.2.13
   D-Fructose 1,6-bisphosphate <=> Dihydroxyacetone phosphate + Glyceraldehyde 3-phosphate  (cytosol)
   Genes: 760781.3.620_5.peg

6. Triose-Phosphate Isomerase, EC 5.3.1.1
   Dihydroxyacetone phosphate <=> Glyceraldehyde 3-phosphate  (cytosol)
   Genes: 760781.3.1572_45.peg or 760781.3.1573_45.peg

7. glyceraldehyde-3-phosphate dehydrogenase (NADP+) irreversible
   Glyceraldehyde 3-phosphate + H2O + NADP+ => 3-Phospho-D-glycerate + 2 H+ + NADPH  (cytosol)
   Genes: SPAR40_RS09290

8. Phosphoglycerate Kinase, EC 2.7.2.3
   3-Phospho-D-glycerate + ATP <=> 3-Phospho-D-glyceroyl phosphate + ADP  (cytosol)
   Genes: 760781.3.526_30.peg

9. Glyceraldehyde-3-Phosphate Dehydrogenase, EC 1.2.1.12, 1.2.1.59
   Glyceraldehyde 3-phosphate + NAD+ + phosphate <=> 3-Phospho-D-glyceroyl phosphate + H+ + NADH  (cytosol)
   Genes: 760781.3.2037_11.peg

10. D-Glyceraldehyde-3-phosphate:NADP+ oxidoreductase(phosphorylating), EC 1.2.1.13, 1.2.1.59
   Glyceraldehyde 3-phosphate + NADP+ + phosphate <=> 3-Phospho-D-glyceroyl phosphate + H+ + NADPH  (cytosol)
   Genes: 760781.3.1136_12.peg

11. Phosphoglycerate Mutase, EC 5.4.2.1, 5.4.2.11, 5.4.2.12
   D-Glycerate 2-phosphate <=> 3-Phospho-D-glycerate  (cytosol)
   Genes: 760781.3.1654_33.peg

12. Glucose-6-Phosphate Isomerase, EC 5.3.1.9
   D-Glucose 6-phosphate <=> D-Fructose 6-phosphate  (cytosol)
   Genes: 760781.3.2091_27.peg

13. Phosphoglucomutase, EC 5.4.2.2, 5.4.2.5, 5.4.2.8
   D-Glucose 1-phosphate <=> D-Glucose 6-phosphate  (cytosol)
   Genes: SPAR40_RS10890

14. Salicin 6 phosphate glucohydrolase, EC 3.2.1.86
   H2O + Salicin 6-phosphate => 2-(Hydroxymethyl)phenol + beta-D-glucose 6-phosphate  (cytosol)
   Genes: SPAR40_RS07455 or SPAR40_RS06790

15. Arbutin 6-phosphate glucohydrolase, EC 3.2.1.86
   Arbutin 6-phosphate + H2O => D-Glucose 6-phosphate + Hydroquinone  (cytosol)
   Genes: SPAR40_RS07455 or SPAR40_RS06790

16. Arbutin 6-phosphate glucohydrolase, EC 3.2.1.86
   Arbutin 6-phosphate + H2O => beta-D-glucose 6-phosphate + Hydroquinone  (cytosol)
   Genes: SPAR40_RS07455 or SPAR40_RS06790

17. Acetyl Coenzyme A Synthetase, EC 6.2.1.1
   Acetate + ATP + CoA => Acetyl-CoA + AMP + Diphosphate  (cytosol)

18. pyruvate dehydrogenase (dihydrolipoamide) reversible, EC 2.3.1.12
   S-Acetyldihydrolipoamide + CoA <=> Acetyl-CoA + dihydrolipoamide  (cytosol)
   Genes: SPAR40_RS09405

19. pyruvate dehydrogenase (dihydrolipoamide dehydrogenase), EC 1.8.1.4
   dihydrolipoamide + NAD+ => H+ + lipoamide + NADH  (cytosol)
   Genes: SPAR40_RS09400 or SPAR40_RS11340

20. alcohol dehydrogenase (ethanol), EC 1.1.1.1, 1.1.1.71
   Ethanol + NAD+ <=> Acetaldehyde + H+ + NADH  (cytosol)
   Genes: SPAR40_RS13750 or SPAR40_RS05490

21. 6-phospho-beta-glucosidase, EC 3.2.1.86
   6-Phospho-beta-D-glucosyl-(1,4)-D-glucose + H2O => D-Glucose 6-phosphate + D-glucose  (cytosol)
   Genes: SPAR40_RS07455 or SPAR40_RS06790

22. aldose 1-epimerase (glucose), reversible, EC 5.1.3.3
   beta D-glucose <=> D-glucose  (cytosol)
   Genes: SPAR40_RS04425

23. Hexokinase (D-Glucose:ATP), EC 2.7.1.1, 2.7.1.2
   ATP + D-glucose => ADP + D-Glucose 6-phosphate + H+  (cytosol)
   Genes: SPAR40_RS07180

24. Enolase, EC 4.2.1.11
   D-Glycerate 2-phosphate <=> H2O + Phosphoenolpyruvate  (cytosol)
   Genes: 760781.3.1145_3.peg

25. Pyruvate Kinase, EC 2.7.1.40
   ADP + H+ + Phosphoenolpyruvate => ATP + Pyruvate  (cytosol)
   Genes: 760781.3.922_36.peg

26. L-Lactate Dehydrogenase, EC 1.1.1.27
   L-lactate + NAD+ <=> H+ + NADH + Pyruvate  (cytosol)

27. fructose-1-phosphate kinase, EC 2.7.1.56
   ATP + D-Fructose 1-phosphate => ADP + D-Fructose 1,6-bisphosphate + H+  (cytosol)
   Genes: SPAR40_RS09525 and SPAR40_RS08150

28. glucose-1-phosphate adenylyltransferase, EC 2.7.7.27
   ATP + D-Glucose 1-phosphate + H+ => ADP alpha-D-glucoside(2-) + Diphosphate  (cytosol)
   Genes: SPAR40_RS09300 and SPAR40_RS09305

29. ATPD-glucose 6-phosphotransferase, EC 2.7.1.1
   ATP + beta D-glucose => ADP + beta-D-glucose 6-phosphate + H+  (cytosol)
   Genes: SPAR40_RS07180

30. Phosphofructokinase, EC 2.7.1.11
   ATP + D-Tagatose 6-phosphate => ADP + H+ + D-Tagatose 1,6-biphosphate  (cytosol)
   Genes: (SPAR40_RS08150 and SPAR40_RS09525) or SPAR40_RS08255

Genes: SPAR40_RS07455, SPAR40_RS06790, SPAR40_RS13750, SPAR40_RS05490, SPAR40_RS09290, 760781.3.1145_3.peg, 760781.3.620_5.peg, SPAR40_RS09525, SPAR40_RS08150, SPAR40_RS13950, SPAR40_RS04425, 760781.3.2037_11.peg, 760781.3.1136_12.peg, SPAR40_RS09300, SPAR40_RS09305, SPAR40_RS07180, SPAR40_RS09405, SPAR40_RS09400, SPAR40_RS11340, 760781.3.921_22.peg, SPAR40_RS08255, 760781.3.2091_27.peg, 760781.3.526_30.peg, 760781.3.1654_33.peg, SPAR40_RS10890, 760781.3.922_36.peg, 760781.3.1572_45.peg, 760781.3.1573_45.peg